A KEGG organism pathway
Organism: Nonlabens ponticola (Prokaryotes > Bacteria > Bacteroidota > Nonlabens)
The steps and any description are KEGG's general ones. This genome's genes are matched to them by orthology.
Only part of this genome's gene assignments is listed here. (part 3 of 3)

Further reactions
  L-Glutamate <=> (S)-1-Pyrroline-5-carboxylate. (S)-1-Pyrroline-5-carboxylate + NAD+ + 2 H2O <=> L-Glutamate + NADH + H+ (R00707, EC 1.2.1.88). Catalysed by 1-pyrroline-5-carboxylate dehydrogenase: pruA.
  Glyoxylate <=> Glycolate. Glycolate + NADP+ <=> Glyoxylate + NADPH + H+ (R00465, EC 1.1.1.79). Catalysed by glyoxylate/hydroxypyruvate reductase: EJ995_06650.
  L-erythro-4-Hydroxyglutamate <=> L-1-Pyrroline-3-hydroxy-5-carboxylate. L-1-Pyrroline-3-hydroxy-5-carboxylate + NAD+ + 2 H2O <=> L-erythro-4-Hydroxyglutamate + NADH + H+ (R04444, EC 1.2.1.88). Catalysed by 1-pyrroline-5-carboxylate dehydrogenase: pruA.
  L-erythro-4-Hydroxyglutamate <=> L-1-Pyrroline-3-hydroxy-5-carboxylate. L-1-Pyrroline-3-hydroxy-5-carboxylate + NADP+ + 2 H2O <=> L-erythro-4-Hydroxyglutamate + NADPH + H+ (R04445, EC 1.2.1.88). Catalysed by 1-pyrroline-5-carboxylate dehydrogenase: pruA.
  L-erythro-4-Hydroxyglutamate <=> L-4-Hydroxyglutamate semialdehyde. L-erythro-4-Hydroxyglutamate + NADH + H+ <=> L-4-Hydroxyglutamate semialdehyde + NAD+ + H2O (R05051, EC 1.2.1.88). Catalysed by 1-pyrroline-5-carboxylate dehydrogenase: pruA.
  alpha-Aminopropiononitrile <=> Alanine. alpha-Aminopropiononitrile + 2 H2O <=> Alanine + Ammonia (R03542, EC 3.5.5.1). Catalysed by nitrilase: EJ995_04850.
  gamma-Amino-gamma-cyanobutanoate <=> Glutamate. gamma-Amino-gamma-cyanobutanoate + 2 H2O <=> Glutamate + Ammonia (R01887, EC 3.5.5.1). Catalysed by nitrilase: EJ995_04850.
  Acetate <=> Acetyl adenylate. ATP + Acetate <=> Diphosphate + Acetyl adenylate (R00316, EC 6.2.1.1). Catalysed by acetyl-CoA synthetase: acs.
  Acetyl adenylate <=> Acetyl-CoA. Acetyl adenylate + CoA <=> AMP + Acetyl-CoA (R00236, EC 6.2.1.1). Catalysed by acetyl-CoA synthetase: acs.
  Acetaldehyde <=> Acetate. Acetaldehyde + NAD+ + H2O <=> Acetate + NADH + H+ (R00710, EC 1.2.1.3). Catalysed by aldehyde dehydrogenase (NAD+): EJ995_08290.
  Pyruvate <=> Acetyl-CoA. Pyruvate + CoA + NAD+ <=> Acetyl-CoA + CO2 + NADH + H+ (R00209, EC 1.2.1.104). Catalysed by pyruvate dehydrogenase E1 component subunit alpha: pdhA (EJ995_05045); pyruvate dehydrogenase E1 component subunit beta: EJ995_04070; dihydrolipoyl dehydrogenase: lpdA; pyruvate dehydrogenase E2 component (dihydrolipoyllysine-residue acetyltransferase): EJ995_05050.
  D-Alanine <=> D-Alanyl-D-alanine. ATP + 2 D-Alanine <=> ADP + Orthophosphate + D-Alanyl-D-alanine (R01150, EC 6.3.2.4). Catalysed by D-alanine-D-alanine ligase: EJ995_12575.
  Phosphoenolpyruvate <=> Pyruvate. Nucleoside triphosphate + Pyruvate <=> NDP + Phosphoenolpyruvate (R02320, EC 2.7.1.40). Catalysed by pyruvate kinase: pyk.
  2-Oxoglutarate <=> Succinyl-CoA. 2-Oxoglutarate + CoA + NAD+ <=> Succinyl-CoA + CO2 + NADH + H+ (R08549, EC 1.2.1.105). Catalysed by 2-oxoglutarate dehydrogenase E1 component: EJ995_01295; dihydrolipoyl dehydrogenase: lpdA; 2-oxoglutarate dehydrogenase E2 component (dihydrolipoamide succinyltransferase): odhB, EJ995_05345, EJ995_06065.
  2-Hydroxy-2,4-pentadienoate <=> 2-Hydroxy-6-oxonona-2,4-diene-1,9-dioate. 2-Hydroxy-2,4-pentadienoate + Succinate <=> 2-Hydroxy-6-oxonona-2,4-diene-1,9-dioate + H2O (R02603, EC 3.7.1.14). Catalysed by 2-hydroxy-6-oxonona-2,4-dienedioate hydrolase: EJ995_12925.
  (S)-Methylmalonate semialdehyde <=> Methylmalonate. (S)-Methylmalonate semialdehyde + NAD+ + H2O <=> Methylmalonate + NADH + H+ (R03869, EC 1.2.1.3). Catalysed by aldehyde dehydrogenase (NAD+): EJ995_08290.
  Phenylpyruvate <=> 2-Hydroxyphenylacetate. Phenylpyruvate + Oxygen <=> 2-Hydroxyphenylacetate + CO2 (R01372, EC 1.13.11.27). Catalysed by 4-hydroxyphenylpyruvate dioxygenase: hppD.
  2-Phenylacetamide <=> Phenylacetic acid. 2-Phenylacetamide + H2O <=> Phenylacetic acid + Ammonia (R02540, EC 3.5.1.4). Catalysed by amidase: EJ995_06275.
  L-Phenylalanine <=> 2-Phenylacetamide. L-Phenylalanine + Oxygen <=> 2-Phenylacetamide + CO2 (R00698, EC 1.11.1.21). Catalysed by catalase-peroxidase: katG (EJ995_08145).
  4-Coumaryl alcohol <=> p-Hydroxyphenyl lignin (R04007, EC 1.11.1.21). Catalysed by catalase-peroxidase: katG.
  Coniferyl alcohol <=> Guaiacyl lignin (R02596, EC 1.11.1.21). Catalysed by catalase-peroxidase: katG.
  Sinapyl alcohol <=> Syringyl lignin (R03919, EC 1.11.1.21). Catalysed by catalase-peroxidase: katG.
  Itaconate <=> Itaconyl-CoA. ATP + Itaconate + CoA <=> ADP + Orthophosphate + Itaconyl-CoA (R02404, EC 6.2.1.5). Catalysed by succinyl-CoA synthetase alpha subunit: sucD; succinyl-CoA synthetase beta subunit: EJ995_09290.
  GDP <=> GTP. GTP + Pyruvate <=> GDP + Phosphoenolpyruvate (R00430, EC 2.7.1.40). Catalysed by pyruvate kinase: pyk.
  Xanthosine 5'-phosphate <=> Xanthosine. Xanthosine 5'-phosphate + H2O <=> Xanthosine + Orthophosphate (R02719, EC 3.1.3.5). Catalysed by 5'/3'-nucleotidase: surE.
  dGTP <=> Deoxyguanosine. dGTP + H2O <=> Deoxyguanosine + Triphosphate (R01856, EC 3.1.5.1). Catalysed by dGTPase: dgt (EJ995_01365).
  Deoxyguanosine <=> dGMP. dGMP + H2O <=> Deoxyguanosine + Orthophosphate (R01968, EC 3.1.3.5). Catalysed by 5'/3'-nucleotidase: surE.
  Tetrahydrofolate <=> 5,10-Methenyltetrahydrofolate. 5'-Phosphoribosylglycinamide + 5,10-Methenyltetrahydrofolate + H2O <=> 5'-Phosphoribosyl-N-formylglycinamide + Tetrahydrofolate (R04326, EC 2.1.2.2). Catalysed by phosphoribosylglycinamide formyltransferase 1: purN.
  Thiosulfate <=> Sulfite. Thiosulfate + Cyanide ion <=> Sulfite + Thiocyanate (R01931, EC 2.8.1.1). Catalysed by thiosulfate sulfurtransferase: EJ995_12820.
  dATP <=> dADP. dATP + Pyruvate <=> dADP + Phosphoenolpyruvate (R01138, EC 2.7.1.40). Catalysed by pyruvate kinase: pyk.
  dADP <=> dAMP. ATP + dAMP <=> ADP + dADP (R01547, EC 2.7.4.3). Catalysed by adenylate kinase: EJ995_05070.
  dAMP <=> Deoxyadenosine. dAMP + H2O <=> Deoxyadenosine + Orthophosphate (R02088, EC 3.1.3.5). Catalysed by 5'/3'-nucleotidase: surE.
  dAMP <=> Deoxyadenosine. ATP + Deoxyadenosine <=> ADP + dAMP (R02089, EC 2.7.1.76). Catalysed by deoxyadenosine/deoxycytidine kinase: EJ995_04040.
  Dimethylallyl diphosphate <=> tRNA containing 6-isopentenyladenosine. Dimethylallyl diphosphate + tRNA adenine <=> Diphosphate + tRNA containing 6-isopentenyladenosine (R01122, EC 2.5.1.75). Catalysed by tRNA dimethylallyltransferase: miaA (EJ995_07195).
  3-Methyl-2-oxobutanoic acid <=> [Dihydrolipoyllysine-residue (2-methylpropanoyl)transferase] S-(2-methylpropanoyl)dihydrolipoyllysine. 3-Methyl-2-oxobutanoic acid + Enzyme N6-(lipoyl)lysine <=> [Dihydrolipoyllysine-residue (2-methylpropanoyl)transferase] S-(2-methylpropanoyl)dihydrolipoyllysine + CO2 (R01701, EC 1.2.4.4). Catalysed by 2-oxoisovalerate dehydrogenase E1 component: EJ995_09030.
  2-Oxobutanoate <=> 2-(alpha-Hydroxypropyl)thiamine diphosphate. 2-Oxobutanoate + Thiamin diphosphate <=> 2-(alpha-Hydroxypropyl)thiamine diphosphate + CO2 (R10996, EC 1.2.4.4). Catalysed by 2-oxoisovalerate dehydrogenase E1 component: EJ995_09030.
  2-(alpha-Hydroxypropyl)thiamine diphosphate <=> Enzyme N6-(S-propyldihydrolipoyl)lysine. 2-(alpha-Hydroxypropyl)thiamine diphosphate + Enzyme N6-(lipoyl)lysine <=> Enzyme N6-(S-propyldihydrolipoyl)lysine + Thiamin diphosphate (R10997, EC 1.2.4.4). Catalysed by 2-oxoisovalerate dehydrogenase E1 component: EJ995_09030.
  (S)-3-Methyl-2-oxopentanoic acid <=> [Dihydrolipoyllysine-residue (2-methylpropanoyl)transferase] S-(2-methylbutanoyl)dihydrolipoyllysine. (S)-3-Methyl-2-oxopentanoic acid + Enzyme N6-(lipoyl)lysine <=> [Dihydrolipoyllysine-residue (2-methylpropanoyl)transferase] S-(2-methylbutanoyl)dihydrolipoyllysine + CO2 (R04225, EC 1.2.4.4). Catalysed by 2-oxoisovalerate dehydrogenase E1 component: EJ995_09030.
  D-Fructose 1-phosphate <=> Glycerone phosphate. D-Fructose 1-phosphate <=> Glycerone phosphate + D-Glyceraldehyde (R02568, EC 4.1.2.13). Catalysed by fructose-bisphosphate aldolase, class II: EJ995_00565.
  CTP <=> CMP. CTP + H2O <=> CMP + Diphosphate (R00515, EC 3.6.1.-). Catalysed by nucleoside triphosphate pyrophosphatase: maf (EJ995_09110).
  CMP <=> Cytidine. CMP + H2O <=> Cytidine + Orthophosphate (R00511, EC 3.1.3.5). Catalysed by 5'/3'-nucleotidase: surE.
  Cytidine <=> Uridine. Cytidine + H2O <=> Uridine + Ammonia (R01878, EC 3.5.4.5). Catalysed by cytidine deaminase: cdd (EJ995_05040).
  CMP <=> Cytidine. ATP + Cytidine <=> ADP + CMP (R00513, EC 2.7.1.48). Catalysed by uridine kinase: EJ995_09525.
  CMP <=> Cytidine. UTP + Cytidine <=> UDP + CMP (R00516). Catalysed by uridine kinase: EJ995_09525.
  CMP <=> Cytidine. GTP + Cytidine <=> GDP + CMP (R00517, EC 2.7.1.48). Catalysed by uridine kinase: EJ995_09525.
  CMP <=> Cytidine. dATP + Cytidine <=> dADP + CMP (R01548). Catalysed by uridine kinase: EJ995_09525.
  CMP <=> Cytidine. dGTP + Cytidine <=> dGDP + CMP (R02091). Catalysed by uridine kinase: EJ995_09525.
  CMP <=> Cytidine. dCTP + Cytidine <=> dCDP + CMP (R02371). Catalysed by uridine kinase: EJ995_09525.
  CMP <=> Cytidine. dUTP + Cytidine <=> dUDP + CMP (R02372). Catalysed by uridine kinase: EJ995_09525.
  dUMP <=> dCMP. dCMP + H2O <=> dUMP + Ammonia (R01663, EC 3.5.4.12). Catalysed by dCMP deaminase: EJ995_04400.
  L-Serine <=> 5,10-Methylenetetrahydromethanopterin. L-Serine + 5,6,7,8-Tetrahydromethanopterin <=> 5,10-Methylenetetrahydromethanopterin + Glycine + H2O (R09099, EC 2.1.2.1). Catalysed by glycine hydroxymethyltransferase: EJ995_11015.
  Uroporphyrinogen I <=> Coproporphyrinogen I. Uroporphyrinogen I <=> Coproporphyrinogen I + 4 CO2 (R04972, EC 4.1.1.37). Catalysed by uroporphyrinogen decarboxylase: hemE.
  Heme <=> Heme O. Heme + H2O + trans,trans-Farnesyl diphosphate <=> Heme O + Diphosphate (R07411, EC 2.5.1.141). Catalysed by heme o synthase: cyoE (EJ995_03270).
  alpha-D-Ribose 1-phosphate <=> D-Ribose 5-phosphate (R01057, EC 5.4.2.2). Catalysed by phosphoglucomutase: EJ995_10130.
  UMP <=> UTP. UTP + H2O <=> UMP + Diphosphate (R00662, EC 3.6.1.-). Catalysed by nucleoside triphosphate pyrophosphatase: maf.
  UMP <=> Uridine. UMP + H2O <=> Uridine + Orthophosphate (R00963, EC 3.1.3.5). Catalysed by 5'/3'-nucleotidase: surE.
  UMP <=> Uracil. UMP + Diphosphate <=> Uracil + 5-Phospho-alpha-D-ribose 1-diphosphate (R00966, EC 2.4.2.9). Catalysed by pyrimidine operon attenuation protein / uracil phosphoribosyltransferase: EJ995_11850.
  UMP <=> Uridine. UTP + Uridine <=> UDP + UMP (R00967). Catalysed by uridine kinase: EJ995_09525.
  UMP <=> Uridine. GTP + Uridine <=> GDP + UMP (R00968, EC 2.7.1.48). Catalysed by uridine kinase: EJ995_09525.
  UMP <=> Uridine. ITP + Uridine <=> IDP + UMP (R00970). Catalysed by uridine kinase: EJ995_09525.
  UMP <=> Uridine. dGTP + Uridine <=> dGDP + UMP (R01880). Catalysed by uridine kinase: EJ995_09525.
  UMP <=> Uridine. dTTP + Uridine <=> dTDP + UMP (R02097). Catalysed by uridine kinase: EJ995_09525.
  UMP <=> Uridine. dCTP + Uridine <=> dCDP + UMP (R02327). Catalysed by uridine kinase: EJ995_09525.
  UMP <=> Uridine. dUTP + Uridine <=> dUDP + UMP (R02332). Catalysed by uridine kinase: EJ995_09525.
  Thiamin diphosphate <=> Thiamin monophosphate. Thiamin diphosphate + H2O <=> Thiamin monophosphate + Orthophosphate (R00615, EC 3.6.1.-). Catalysed by ribosome biogenesis GTPase / thiamine phosphate phosphatase: rsgA.
  Thiamin diphosphate <=> Thiamin triphosphate. Thiamin diphosphate + ADP <=> Thiamin triphosphate + AMP (R11319, EC 2.7.4.3). Catalysed by adenylate kinase: EJ995_05070.
  2-Polyprenyl-6-methoxy-1,4-benzoquinone <=> 2-Polyprenyl-3-methyl-6-methoxy-1,4-benzoquinone. 2-Polyprenyl-6-methoxy-1,4-benzoquinone + S-Adenosyl-L-methionine <=> 2-Polyprenyl-3-methyl-6-methoxy-1,4-benzoquinone + S-Adenosyl-L-homocysteine (R08774). Catalysed by demethylmenaquinone methyltransferase / 2-methoxy-6-polyprenyl-1,4-benzoquinol methylase: ubiE.
  meso-2,6-Diaminoheptanedioate <=> UDP-N-acetylmuramoyl-L-alanyl-gamma-D-glutamyl-meso-2,6-diaminopimelate. ATP + UDP-N-acetylmuramoyl-L-alanyl-D-glutamate + meso-2,6-Diaminoheptanedioate <=> ADP + Orthophosphate + UDP-N-acetylmuramoyl-L-alanyl-gamma-D-glutamyl-meso-2,6-diaminopimelate (R02788, EC 6.3.2.13). Catalysed by UDP-N-acetylmuramoyl-L-alanyl-D-glutamate--2,6-diaminopimelate ligase: EJ995_12900.
  UDP-N-acetylmuramoyl-L-alanyl-gamma-D-glutamyl-meso-2,6-diaminopimelate <=> UDP-N-acetylmuramoyl-L-alanyl-D-glutamyl-6-carboxy-L-lysyl-D-alanyl-D-alanine. ATP + UDP-N-acetylmuramoyl-L-alanyl-gamma-D-glutamyl-meso-2,6-diaminopimelate + D-Alanyl-D-alanine <=> ADP + Orthophosphate + UDP-N-acetylmuramoyl-L-alanyl-D-glutamyl-6-carboxy-L-lysyl-D-alanyl-D-alanine (R04617, EC 6.3.2.10). Catalysed by UDP-N-acetylmuramoyl-tripeptide--D-alanyl-D-alanine ligase: murF (EJ995_05020).
  Undecaprenyl-diphospho-N-acetylmuramoyl-L-alanyl-D-glutamyl-meso-2,6-diaminopimeloyl-D-alanyl-D-alanine <=> Undecaprenyl-diphospho-N-acetylmuramoyl-(N-acetylglucosamine)-L-alanyl-D-glutamyl-meso-2,6-diaminopimeloyl-D-alanyl-D-alanine. Undecaprenyl-diphospho-N-acetylmuramoyl-L-alanyl-D-glutamyl-meso-2,6-diaminopimeloyl-D-alanyl-D-alanine + UDP-N-acetyl-alpha-D-glucosamine <=> Undecaprenyl-diphospho-N-acetylmuramoyl-(N-acetylglucosamine)-L-alanyl-D-glutamyl-meso-2,6-diaminopimeloyl-D-alanyl-D-alanine + UDP (R05032, EC 2.4.1.227). Catalysed by UDP-N-acetylglucosamine--N-acetylmuramyl-(pentapeptide) pyrophosphoryl-undecaprenol N-acetylglucosamine transferase: murG (EJ995_12880).
  Sucrose <=> D-Glucose + D-Fructose. Sucrose + H2O <=> D-Fructose + D-Glucose (R00801, EC 3.2.1.20). Catalysed by alpha-glucosidase: EJ995_05695.
  D-Glucuronolactone <=> D-Glucarate. D-Glucuronolactone + NAD+ + 2 H2O <=> D-Glucarate + NADH + H+ (R02957, EC 1.2.1.3). Catalysed by aldehyde dehydrogenase (NAD+): EJ995_08290.
  Indole-3-acetaldehyde <=> Indole-3-acetate. Indole-3-acetaldehyde + NAD+ + H2O <=> Indole-3-acetate + NADH + H+ (R02678, EC 1.2.1.3). Catalysed by aldehyde dehydrogenase (NAD+): EJ995_08290.
  (Indol-3-yl)acetamide <=> Indole-3-acetate. (Indol-3-yl)acetamide + H2O <=> Indole-3-acetate + Ammonia (R03096, EC 3.5.1.4). Catalysed by amidase: EJ995_06275.
  3-Indoleacetonitrile <=> Indole-3-acetate. 3-Indoleacetonitrile + 2 H2O <=> Indole-3-acetate + Ammonia (R03093, EC 3.5.5.1). Catalysed by nitrilase: EJ995_04850.
  Phenylacetyl-CoA <=> Phenylacetic acid. Phenylacetyl-CoA + H2O <=> Phenylacetic acid + CoA (R09840, EC 3.1.2.-). Catalysed by acyl-CoA thioesterase: EJ995_06010.
  L-Formylkynurenine <=> Formylanthranilate. L-Formylkynurenine + H2O <=> Formylanthranilate + L-Alanine (R03936, EC 3.7.1.3). Catalysed by kynureninase: kynU.
  Formylanthranilate <=> Anthranilate. Formylanthranilate + H2O <=> Formate + Anthranilate (R00988, EC 3.5.1.9). Catalysed by arylformamidase: EJ995_04155; arylformamidase: EJ995_00970.
  Anthranilate <=> L-Kynurenine. L-Kynurenine + H2O <=> Anthranilate + L-Alanine (R00987, EC 3.7.1.3). Catalysed by kynureninase: kynU.
  3-Hydroxyanthranilate <=> Cinnavalininate. 2 3-Hydroxyanthranilate + 4 Oxygen <=> Cinnavalininate + 2 Superoxide + 2 Hydrogen peroxide + 2 H+ (R02670, EC 1.11.1.21). Catalysed by catalase-peroxidase: katG.
  Nicotinate D-ribonucleotide <=> Nicotinate D-ribonucleoside. Nicotinate D-ribonucleotide + H2O <=> Nicotinate D-ribonucleoside + Orthophosphate (R03346, EC 3.1.3.5). Catalysed by 5'/3'-nucleotidase: surE.
  dGDP <=> dGTP. dGTP + Pyruvate <=> dGDP + Phosphoenolpyruvate (R01858, EC 2.7.1.40). Catalysed by pyruvate kinase: pyk.
  Links Enzyme N6-(lipoyl)lysine + 4-Methyl-2-oxopentanoate and [Dihydrolipoyllysine-residue (2-methylpropanoyl)transferase] S-(3-methylbutanoyl)dihydrolipoyllysine. 4-Methyl-2-oxopentanoate + Enzyme N6-(lipoyl)lysine <=> [Dihydrolipoyllysine-residue (2-methylpropanoyl)transferase] S-(3-methylbutanoyl)dihydrolipoyllysine + CO2 (R01702, EC 1.2.4.4). Catalysed by 2-oxoisovalerate dehydrogenase E1 component: EJ995_09030.
  L-Alanine <=> D-Alanine (R00401, EC 5.1.1.1). Catalysed by alanine racemase: alr (EJ995_02685).
  4-Guanidinobutanamide <=> 4-Guanidinobutanoate. 4-Guanidinobutanamide + H2O <=> 4-Guanidinobutanoate + Ammonia (R03180, EC 3.5.1.4). Catalysed by amidase: EJ995_06275.
  Indole <=> L-Tryptophan. L-Serine + Indole <=> L-Tryptophan + H2O (R00674, EC 4.2.1.20). Catalysed by tryptophan synthase beta chain: trpB.
  Tryptamine <=> Indole-3-acetaldehyde. Tryptamine + H2O + Oxygen <=> Indole-3-acetaldehyde + Ammonia + Hydrogen peroxide (R02173, EC 1.4.3.4). Catalysed by monoamine oxidase: EJ995_07880.
  Thymidine <=> dTMP. ATP + Thymidine <=> ADP + dTMP (R01567, EC 2.7.1.21). Catalysed by thymidine kinase: EJ995_02690.
  dTTP <=> dTMP. dTTP + H2O <=> dTMP + Diphosphate (R11323, EC 3.6.1.-). Catalysed by nucleoside triphosphate pyrophosphatase: maf.
  Thymidine <=> dTMP. dTMP + H2O <=> Thymidine + Orthophosphate (R01569, EC 3.1.3.5). Catalysed by 5'/3'-nucleotidase: surE.
  7,8-Diaminononanoate <=> 8-Amino-7-(carboxyamino)nonanoate. 7,8-Diaminononanoate + CO2 <=> 8-Amino-7-(carboxyamino)nonanoate (R12933, EC 6.3.3.3). Catalysed by dethiobiotin synthetase: bioD.
  3-Hydroxypimeloyl-CoA <=> 3-Oxopimeloyl-CoA. 3-Hydroxypimeloyl-CoA + NAD+ <=> 3-Oxopimeloyl-CoA + NADH + H+ (R05305, EC 1.1.1.35). Catalysed by 3-hydroxyacyl-CoA dehydrogenase: EJ995_10210.
  Starch <=> Dextrin. Starch <=> Dextrin + Maltose (R02112, EC 3.2.1.1). Catalysed by alpha-amylase: EJ995_07520.
  Maltodextrin <=> Maltose. Maltodextrin + H2O <=> Maltose (R11262, EC 3.2.1.1). Catalysed by alpha-amylase: EJ995_07520.
  Maltose <=> D-Glucose. Maltose + H2O <=> 2 D-Glucose (R00028, EC 3.2.1.20). Catalysed by alpha-glucosidase: EJ995_05695.
  Maltose <=> D-Glucose. Maltose + Orthophosphate <=> D-Glucose + beta-D-Glucose 1-phosphate (R01555, EC 2.4.1.8). Catalysed by maltose phosphorylase: EJ995_04505.
  Maltose <=> alpha-Maltose 1-phosphate. ATP + Maltose <=> ADP + alpha-Maltose 1-phosphate (R09945, EC 2.7.1.175). Catalysed by maltokinase: EJ995_05675.
  4a-Hydroxytetrahydrobiopterin <=> Dihydrobiopterin. 4a-Hydroxytetrahydrobiopterin <=> Dihydrobiopterin + H2O (R04734, EC 4.2.1.96). Catalysed by 4a-hydroxytetrahydrobiopterin dehydratase: EJ995_08365.
  Tyramine <=> 4-Hydroxyphenylacetaldehyde. Tyramine + H2O + Oxygen <=> 4-Hydroxyphenylacetaldehyde + Ammonia + Hydrogen peroxide (R02382, EC 1.4.3.4). Catalysed by monoamine oxidase: EJ995_07880.
  Dopamine <=> 3,4-Dihydroxyphenylacetaldehyde. Dopamine + H2O + Oxygen <=> 3,4-Dihydroxyphenylacetaldehyde + Ammonia + Hydrogen peroxide (R04300, EC 1.4.3.4). Catalysed by monoamine oxidase: EJ995_07880.
  3-Methoxytyramine <=> 3-Methoxy-4-hydroxyphenylacetaldehyde. 3-Methoxytyramine + H2O + Oxygen <=> 3-Methoxy-4-hydroxyphenylacetaldehyde + Hydrogen peroxide + Ammonia (R04890, EC 1.4.3.4). Catalysed by monoamine oxidase: EJ995_07880.
  Propanoate <=> Propanoyl-CoA. ATP + Propanoate + CoA <=> AMP + Diphosphate + Propanoyl-CoA (R00925, EC 6.2.1.1). Catalysed by acetyl-CoA synthetase: acs.
  Propanoate <=> Propanoyl phosphate. ATP + Propanoate <=> ADP + Propanoyl phosphate (R01353, EC 2.7.2.1). Catalysed by acetate kinase: EJ995_11765.
  D-Tagatose 6-phosphate <=> D-Tagatose 1,6-bisphosphate. D-Tagatose 6-phosphate + ATP <=> D-Tagatose 1,6-bisphosphate + ADP (R03236, EC 2.7.1.11). Catalysed by 6-phosphofructokinase 1: pfkA.
  D-Tagatose 6-phosphate <=> D-Tagatose 1,6-bisphosphate. CTP + D-Tagatose 6-phosphate <=> CDP + D-Tagatose 1,6-bisphosphate (R03237, EC 2.7.1.11). Catalysed by 6-phosphofructokinase 1: pfkA.
  D-Tagatose 6-phosphate <=> D-Tagatose 1,6-bisphosphate. UTP + D-Tagatose 6-phosphate <=> UDP + D-Tagatose 1,6-bisphosphate (R03238, EC 2.7.1.11). Catalysed by 6-phosphofructokinase 1: pfkA.
  D-Tagatose 6-phosphate <=> D-Tagatose 1,6-bisphosphate. ITP + D-Tagatose 6-phosphate <=> IDP + D-Tagatose 1,6-bisphosphate (R03239, EC 2.7.1.11). Catalysed by 6-phosphofructokinase 1: pfkA.
  4-Aminobutyraldehyde <=> 4-Aminobutanoate. 4-Aminobutyraldehyde + NADP+ + H2O <=> 4-Aminobutanoate + NADPH + H+ (R01986, EC 1.2.1.3). Catalysed by aldehyde dehydrogenase (NAD+): EJ995_08290.
  4-Aminobutyraldehyde <=> 4-Aminobutanoate. 4-Aminobutyraldehyde + NAD+ + H2O <=> 4-Aminobutanoate + NADH + H+ (R02549, EC 1.2.1.3). Catalysed by aldehyde dehydrogenase (NAD+): EJ995_08290.
  Putrescine <=> N-Acetylputrescine. Acetyl-CoA + Putrescine <=> CoA + N-Acetylputrescine (R01154, EC 2.3.1.57). Catalysed by diamine N-acetyltransferase: EJ995_07740.
  N1-(3-Aminopropyl)agmatine <=> Spermidine. N1-(3-Aminopropyl)agmatine + H2O <=> Spermidine + Urea (R10347, EC 3.5.3.24). Catalysed by N1-aminopropylagmatine ureohydrolase: speB (EJ995_04820).
  5-Hydroxy-N-formylkynurenine <=> 5-Hydroxykynurenine. 5-Hydroxy-N-formylkynurenine + H2O <=> 5-Hydroxykynurenine + Formate (R04911, EC 3.5.1.9). Catalysed by arylformamidase: EJ995_04155; arylformamidase: EJ995_00970.
  L-Noradrenaline <=> 3,4-Dihydroxymandelaldehyde. L-Noradrenaline + H2O + Oxygen <=> 3,4-Dihydroxymandelaldehyde + Ammonia + Hydrogen peroxide (R02532, EC 1.4.3.4). Catalysed by monoamine oxidase: EJ995_07880.
  3,4-Dihydroxymandelaldehyde <=> L-Adrenaline. L-Adrenaline + H2O + Oxygen <=> 3,4-Dihydroxymandelaldehyde + Methylamine + Hydrogen peroxide (R02919, EC 1.4.3.4). Catalysed by monoamine oxidase: EJ995_07880.
  L-Metanephrine <=> 3-Methoxy-4-hydroxyphenylglycolaldehyde. L-Metanephrine + H2O + Oxygen <=> 3-Methoxy-4-hydroxyphenylglycolaldehyde + Hydrogen peroxide + Methylamine (R04894, EC 1.4.3.4). Catalysed by monoamine oxidase: EJ995_07880.
  L-Normetanephrine <=> 3-Methoxy-4-hydroxyphenylglycolaldehyde. L-Normetanephrine + H2O + Oxygen <=> 3-Methoxy-4-hydroxyphenylglycolaldehyde + Ammonia + Hydrogen peroxide (R04893, EC 1.4.3.4). Catalysed by monoamine oxidase: EJ995_07880.
  L-Glutamate 5-semialdehyde <=> L-Glutamate. L-Glutamate 5-semialdehyde + NAD+ + H2O <=> L-Glutamate + NADH + H+ (R00245, EC 1.2.1.88). Catalysed by 1-pyrroline-5-carboxylate dehydrogenase: pruA.
  3'-Phosphoadenylyl sulfate <=> Adenylyl sulfate. 3'-Phosphoadenylyl sulfate + H2O <=> Adenylyl sulfate + Orthophosphate (R00508, EC 3.1.3.7). Catalysed by bifunctional oligoribonuclease and PAP phosphatase NrnA: EJ995_09125.
  1,2-Diacyl-sn-glycerol <=> Phosphatidate. ATP + 1,2-Diacyl-sn-glycerol <=> ADP + Phosphatidate (R02240, EC 2.7.1.107). Catalysed by diacylglycerol kinase (ATP): EJ995_10620.
  N-Acetyl-D-glucosamine 6-phosphate <=> N-Acetylmuramic acid 6-phosphate. (R)-Lactate + N-Acetyl-D-glucosamine 6-phosphate <=> N-Acetylmuramic acid 6-phosphate + H2O (R08555, EC 4.2.1.126). Catalysed by N-acetylmuramic acid 6-phosphate etherase: murQ (EJ995_10645).
  Cardiolipin <=> Phosphatidylglycerol. 2 Phosphatidylglycerol <=> Cardiolipin + Glycerol (R07390, EC 2.7.8.-). Catalysed by cardiolipin synthase A/B: cls (EJ995_10335).
  D-Glucose 6-phosphate <=> D-Fructose 6-phosphate (R00771, EC 5.3.1.9). Catalysed by glucose-6-phosphate isomerase: EJ995_03800.
  Glutathione <=> Cys-Gly. Glutathione + H2O <=> Cys-Gly + L-Glutamate (R00494, EC 3.4.19.13). Catalysed by gamma-glutamyltranspeptidase / glutathione hydrolase: ggt (EJ995_11910).
  Glutathione <=> (5-L-Glutamyl)-L-amino acid. Glutathione + L-Amino acid <=> Cys-Gly + (5-L-Glutamyl)-L-amino acid (R01262, EC 2.3.2.2). Catalysed by gamma-glutamyltranspeptidase / glutathione hydrolase: ggt.
  R-S-Glutathione <=> R-S-Cysteinylglycine. R-S-Glutathione + H2O <=> R-S-Cysteinylglycine + L-Glutamate (R03916, EC 2.3.2.2). Catalysed by gamma-glutamyltranspeptidase / glutathione hydrolase: ggt.
  L-Asparagine <=> L-Aspartate. L-Asparagine + H2O <=> L-Aspartate + Ammonia (R00485, EC 3.5.1.1). Catalysed by L-asparaginase: EJ995_03930.
  Nitrile <=> Ammonia. Nitrile + 2 H2O <=> Carboxylate + Ammonia (R00540, EC 3.5.5.1). Catalysed by nitrilase: EJ995_04850.
  Ethanol <=> Acetaldehyde. Ethanol + NADP+ <=> Acetaldehyde + NADPH + H+ (R00746, EC 1.1.1.2). Catalysed by alcohol dehydrogenase (NADP+): EJ995_05885; alcohol dehydrogenase (NADP+): EJ995_09040.
  Deoxycytidine <=> dCMP. dCMP + H2O <=> Deoxycytidine + Orthophosphate (R01664, EC 3.1.3.5). Catalysed by 5'/3'-nucleotidase: surE.
  Deoxycytidine <=> dCMP. ATP + Deoxycytidine <=> ADP + dCMP (R01666, EC 2.7.1.74). Catalysed by deoxyadenosine/deoxycytidine kinase: EJ995_04040.
  (R)-S-Lactoylglutathione <=> (R)-Lactate. (R)-S-Lactoylglutathione + H2O <=> Glutathione + (R)-Lactate (R01736, EC 3.1.2.6). Catalysed by hydroxyacylglutathione hydrolase: EJ995_11350, EJ995_12120.
  Imidazole-4-acetaldehyde <=> Imidazole-4-acetate. Imidazole-4-acetaldehyde + NAD+ + H2O <=> Imidazole-4-acetate + NADH + H+ (R04065, EC 1.2.1.3). Catalysed by aldehyde dehydrogenase (NAD+): EJ995_08290.
  N-Methylhistamine <=> Methylimidazole acetaldehyde. N-Methylhistamine + H2O + Oxygen <=> Methylimidazole acetaldehyde + Ammonia + Hydrogen peroxide (R04674, EC 1.4.3.4). Catalysed by monoamine oxidase: EJ995_07880.
  Nicotinamide-beta-riboside <=> Nicotinamide D-ribonucleotide. Nicotinamide D-ribonucleotide + H2O <=> Nicotinamide-beta-riboside + Orthophosphate (R02323, EC 3.1.3.5). Catalysed by 5'/3'-nucleotidase: surE.
  Deoxycytidine <=> Deoxyuridine. Deoxycytidine + H2O <=> Deoxyuridine + Ammonia (R02485, EC 3.5.4.5). Catalysed by cytidine deaminase: cdd.
  Deoxyuridine <=> dUMP. ATP + Deoxyuridine <=> ADP + dUMP (R02099, EC 2.7.1.21). Catalysed by thymidine kinase: EJ995_02690.
  Deoxyuridine <=> dUMP. dUMP + H2O <=> Deoxyuridine + Orthophosphate (R02102, EC 3.1.3.5). Catalysed by 5'/3'-nucleotidase: surE.
  (R)-Lactaldehyde <=> Methylglyoxal. (R)-Lactaldehyde + NAD+ <=> Methylglyoxal + NADH + H+ (R02527, EC 1.1.1.79). Catalysed by glyoxylate/hydroxypyruvate reductase: EJ995_06650.
  beta-D-Fructose 6-phosphate <=> alpha-D-Glucose 6-phosphate. alpha-D-Glucose 6-phosphate <=> beta-D-Fructose 6-phosphate (R02740, EC 5.3.1.9). Catalysed by glucose-6-phosphate isomerase: EJ995_03800.
  3-Oxoacyl-[acyl-carrier protein] <=> (3R)-3-Hydroxyacyl-[acyl-carrier protein]. (3R)-3-Hydroxyacyl-[acyl-carrier protein] + NADP+ <=> 3-Oxoacyl-[acyl-carrier protein] + NADPH + H+ (R02767, EC 1.1.1.100). Catalysed by 3-oxoacyl-[acyl-carrier protein] reductase: EJ995_08345.
  UDP-N-acetylmuramoyl-L-alanine <=> UDP-N-acetylmuramoyl-L-alanyl-D-glutamate. ATP + UDP-N-acetylmuramoyl-L-alanine + D-Glutamate <=> ADP + Orthophosphate + UDP-N-acetylmuramoyl-L-alanyl-D-glutamate (R02783, EC 6.3.2.9). Catalysed by UDP-N-acetylmuramoylalanine--D-glutamate ligase: murD (EJ995_12890).
  UDP-N-acetylmuramoyl-L-alanyl-gamma-D-glutamyl-L-lysine <=> UDPMurNAc(oyl-L-Ala-D-gamma-Glu-L-Lys-D-Ala-D-Ala). ATP + UDP-N-acetylmuramoyl-L-alanyl-gamma-D-glutamyl-L-lysine + D-Alanyl-D-alanine <=> ADP + Orthophosphate + UDPMurNAc(oyl-L-Ala-D-gamma-Glu-L-Lys-D-Ala-D-Ala) (R04573, EC 6.3.2.10). Catalysed by UDP-N-acetylmuramoyl-tripeptide--D-alanyl-D-alanine ligase: murF.
  MurAc(oyl-L-Ala-D-gamma-Glu-L-Lys-D-Ala-D-Ala)-diphospho-undecaprenol <=> Undecaprenyl-diphospho-N-acetylmuramoyl-(N-acetylglucosamine)-L-alanyl-gamma-D-glutamyl-L-lysyl-D-alanyl-D-alanine. MurAc(oyl-L-Ala-D-gamma-Glu-L-Lys-D-Ala-D-Ala)-diphospho-undecaprenol + UDP-N-acetyl-alpha-D-glucosamine <=> Undecaprenyl-diphospho-N-acetylmuramoyl-(N-acetylglucosamine)-L-alanyl-gamma-D-glutamyl-L-lysyl-D-alanyl-D-alanine + UDP (R05662, EC 2.4.1.227). Catalysed by UDP-N-acetylglucosamine--N-acetylmuramyl-(pentapeptide) pyrophosphoryl-undecaprenol N-acetylglucosamine transferase: murG.
  5-Hydroxyindoleacetaldehyde <=> Serotonin. Serotonin + H2O + Oxygen <=> 5-Hydroxyindoleacetaldehyde + Ammonia + Hydrogen peroxide (R02908, EC 1.4.3.4). Catalysed by monoamine oxidase: EJ995_07880.
  4-Trimethylammoniobutanal <=> 4-Trimethylammoniobutanoate. 4-Trimethylammoniobutanal + NAD+ + H2O <=> 4-Trimethylammoniobutanoate + NADH + H+ (R03283, EC 1.2.1.3). Catalysed by aldehyde dehydrogenase (NAD+): EJ995_08290.
  3'-AMP <=> Adenosine. 3'-AMP + H2O <=> Adenosine + Orthophosphate (R01562, EC 3.1.3.6). Catalysed by 5'/3'-nucleotidase: surE.
  3'-UMP <=> Uridine. 3'-UMP + H2O <=> Uridine + Orthophosphate (R01877, EC 3.1.3.6). Catalysed by 5'/3'-nucleotidase: surE.
  D-Allose 6-phosphate <=> D-Allulose 6-phosphate (R09030, EC 5.3.1.6). Catalysed by ribose 5-phosphate isomerase B: rpiB.
  Glutaminyl-tRNA <=> L-Glutamine. ATP + L-Glutamine + tRNA(Gln) <=> AMP + Diphosphate + Glutaminyl-tRNA (R03652, EC 6.1.1.18). Catalysed by glutaminyl-tRNA synthetase: EJ995_02450.
  Aminoacetone <=> Methylglyoxal. Aminoacetone + H2O + Oxygen <=> Methylglyoxal + Ammonia + Hydrogen peroxide (R02529, EC 1.4.3.4). Catalysed by monoamine oxidase: EJ995_07880.
  3'-CMP <=> Cytidine. 3'-CMP + H2O <=> Cytidine + Orthophosphate (R02370, EC 3.1.3.6). Catalysed by 5'/3'-nucleotidase: surE.
  5-Hydroxyindoleacetaldehyde <=> 5-Hydroxyindoleacetate. 5-Hydroxyindoleacetaldehyde + NAD+ + H2O <=> 5-Hydroxyindoleacetate + H+ + NADH (R04903, EC 1.2.1.3). Catalysed by aldehyde dehydrogenase (NAD+): EJ995_08290.
  5-Hydroxykynurenamine <=> 4,6-Dihydroxyquinoline. 5-Hydroxykynurenamine + H2O + Oxygen <=> 4,6-Dihydroxyquinoline + Ammonia + Hydrogen peroxide + H2O (R04908, EC 1.4.3.4). Catalysed by monoamine oxidase: EJ995_07880.
  Guanosine 3'-phosphate <=> Guanosine. Guanosine 3'-phosphate + H2O <=> Guanosine + Orthophosphate (R02148, EC 3.1.3.6). Catalysed by 5'/3'-nucleotidase: surE.
  trans-3-Chloroacrylic acid <=> trans-3-Chloroallyl aldehyde. trans-3-Chloroallyl aldehyde + H2O <=> trans-3-Chloroacrylic acid + 2 H+ (R05237, EC 1.2.1.3). Catalysed by aldehyde dehydrogenase (NAD+): EJ995_08290.
  cis-3-Chloroacrylic acid <=> cis-3-Chloroallyl aldehyde. cis-3-Chloroallyl aldehyde + H2O <=> cis-3-Chloroacrylic acid + 2 H+ (R05238, EC 1.2.1.3). Catalysed by aldehyde dehydrogenase (NAD+): EJ995_08290.
  Chloroacetic acid <=> Chloroacetaldehyde. Chloroacetaldehyde + NAD+ + H2O <=> Chloroacetic acid + NADH + H+ (R05286, EC 1.2.1.3). Catalysed by aldehyde dehydrogenase (NAD+): EJ995_08290.
  cis-2-Chloro-4-carboxymethylenebut-2-en-1,4-olide <=> 2-Chloromaleylacetate. cis-2-Chloro-4-carboxymethylenebut-2-en-1,4-olide + H2O <=> 2-Chloromaleylacetate (R05511, EC 3.1.1.45). Catalysed by carboxymethylenebutenolidase: EJ995_08920.
  4-Fluoromuconolactone <=> 2-Maleylacetate. 4-Fluoromuconolactone + H2O <=> 2-Maleylacetate + Hydrofluoric acid (R08121, EC 3.1.1.45). Catalysed by carboxymethylenebutenolidase: EJ995_08920.
  (S)-2-Aminobutanoate <=> 2-Oxobutanoate. (S)-2-Aminobutanoate + 2-Oxoglutarate <=> 2-Oxobutanoate + L-Glutamate (R10991, EC 2.6.1.42). Catalysed by branched-chain amino acid aminotransferase: EJ995_09870.
  Acyl-[acyl-carrier protein] + Malonyl-[acyl-carrier protein] <=> 3-Oxoacyl-[acyl-carrier protein] + CO2 + Acyl-carrier protein (R02768, EC 2.3.1.179). Catalysed by 3-oxoacyl-[acyl-carrier-protein] synthase II: fabF.

Other genes on the map
  atpB (EJ995_02755): F-type H+-transporting ATPase subunit a [K02108]
  atpE (EJ995_02750): F-type H+-transporting ATPase subunit c [K02110]
  atpH (EJ995_02740): F-type H+-transporting ATPase subunit delta [K02113]
  atpG (EJ995_02730): F-type H+-transporting ATPase subunit gamma [K02115]
  EJ995_05760: lipopolysaccharide heptosyltransferase family protein [K02843; EC 2.4.99.24]
  EJ995_12905: PASTA domain-containing protein [K03587; EC 3.4.16.4]
  mrdA (EJ995_04900): penicillin-binding protein 2 [K05515; EC 3.4.16.4]
  crtI (EJ995_11890): diapolycopene oxygenase [K10210; EC 1.14.99.44]

The pathway described above: Metabolic pathways - Nonlabens ponticola
KEGG pathway noj01100

Modules complete in this genome
  Lysine biosynthesis, DAP aminotransferase pathway, aspartate => lysine (M00527)
  Tryptophan biosynthesis, chorismate => tryptophan (M00023)
  Histidine biosynthesis, PRPP => histidine (M00026)
  De novo purine biosynthesis, PRPP + glutamine => IMP (M00048)
  Adenine ribonucleotide biosynthesis, IMP => ADP,ATP (M00049)
  GABA biosynthesis, eukaryotes, putrescine => GABA (M00135)
  CMP-KDO biosynthesis, ribulose-5P => CMP-KDO (M00063)
  Citrate cycle, first carbon oxidation, oxaloacetate => 2-oxoglutarate (M00010)
  Citrate cycle, second carbon oxidation, 2-oxoglutarate => oxaloacetate (M00011)
  Glycolysis, core module involving three-carbon compounds (M00002)
  Gluconeogenesis, oxaloacetate => fructose-6P (M00003)
  Pentose phosphate pathway, non-oxidative phase, fructose-6P => ribose-5P (M00007)
  Citrate cycle (TCA cycle, Krebs cycle) (M00009)
  Heme biosynthesis, plants and bacteria, glutamate => heme (M00121)
  Biotin biosynthesis, pimeloyl-ACP/CoA => biotin (M00123)
  Glycine cleavage system (M00621)
  F-type ATPase, prokaryotes and chloroplasts (M00157)
  Phosphate acetyltransferase-acetate kinase pathway, acetyl-CoA => acetate (M00579)
  Fatty acid biosynthesis, elongation (M00083)
  CAM (Crassulacean acid metabolism), dark (M00168)
  Pyruvate oxidation, pyruvate => acetyl-CoA (M00307)
  dTDP-L-Rha biosynthesis, Glc-1P => dTDP-L-Rha (M00793)
  Lipoic acid biosynthesis, plants and bacteria, octanoyl-ACP => dihydrolipoyl-E2/H (M00881)
  NAD biosynthesis, tryptophan => quinolinate => NAD (M00912)
  GDP-L-Fuc biosynthesis, GDP-Man => GDP-L-Fuc (M01016)
  UDP-GalNAcA biosynthesis, UDP-GlcNAc => UDP-GalNAcA (M01036)
  UDP-ManNAcA biosynthesis, UDP-GlcNAc => UDP-ManNAcA (M01014)
  Zeaxanthin biosynthesis, lycopene => beta-carotene => zeaxanthin (M01045)
  GDP-Man biosynthesis, Fru-6P => GDP-Man (M01000)

Related pathways
  Glycolysis / Gluconeogenesis; Citrate cycle (TCA cycle); Pentose phosphate pathway; Pentose and glucuronate interconversions; Fructose and mannose metabolism; Galactose metabolism; Ascorbate and aldarate metabolism; Fatty acid biosynthesis; Fatty acid degradation; Ubiquinone and other terpenoid-quinone biosynthesis; Oxidative phosphorylation; Arginine biosynthesis; Purine metabolism; Pyrimidine metabolism; Alanine, aspartate and glutamate metabolism; Glycine, serine and threonine metabolism; Monobactam biosynthesis; Cysteine and methionine metabolism; Valine, leucine and isoleucine degradation; Valine, leucine and isoleucine biosynthesis; Lysine biosynthesis; Lysine degradation; Arginine and proline metabolism; Histidine metabolism; Tyrosine metabolism; Phenylalanine metabolism; Chlorocyclohexane and chlorobenzene degradation; Benzoate degradation; Fluorobenzoate degradation; Tryptophan metabolism; Phenylalanine, tyrosine and tryptophan biosynthesis; Novobiocin biosynthesis; beta-Alanine metabolism; Taurine and hypotaurine metabolism; Selenocompound metabolism; Cyanoamino acid metabolism; D-Amino acid metabolism; Glutathione metabolism; Starch and sucrose metabolism; Amino sugar and nucleotide sugar metabolism; Streptomycin biosynthesis; Polyketide sugar unit biosynthesis; Acarbose and validamycin biosynthesis; Lipopolysaccharide biosynthesis; O-Antigen nucleotide sugar biosynthesis; Exopolysaccharide biosynthesis; Peptidoglycan biosynthesis; Teichoic acid biosynthesis; Glycerolipid metabolism; Glycerophospholipid metabolism; alpha-Linolenic acid metabolism; Pyruvate metabolism; Toluene degradation; Chloroalkane and chloroalkene degradation; Aminobenzoate degradation; Glyoxylate and dicarboxylate metabolism; Nitrotoluene degradation; Propanoate metabolism; Styrene degradation; Butanoate metabolism; One carbon pool by folate; Methane metabolism; Carbon fixation by Calvin cycle; Other carbon fixation pathways; Thiamine metabolism; Riboflavin metabolism; Vitamin B6 metabolism; Nicotinate and nicotinamide metabolism; Pantothenate and CoA biosynthesis; Biotin metabolism; Lipoic acid metabolism; Folate biosynthesis; Porphyrin metabolism; Terpenoid backbone biosynthesis; Carotenoid biosynthesis; Pinene, camphor and geraniol degradation; Nitrogen metabolism; Sulfur metabolism; Caprolactam degradation; Degradation of flavonoids; Biosynthesis of various plant secondary metabolites; Biosynthesis of unsaturated fatty acids
